Propanoate metabolism - Corynebacterium ulcerans 210931
KEGG pathway cuq00640
Organism: Corynebacterium ulcerans 210931 (Prokaryotes > Bacteria > Actinomycetota > Corynebacterium)
Projected from a reference pathway through KEGG orthologs, so not all of it need apply to this organism.
Class: Metabolism > Carbohydrate metabolism

[Propanoyl-CoA metabolism, propanoyl-CoA => succinyl-CoA (module M00741, complete in this genome)]
1. Propanoyl-CoA => (S)-Methylmalonyl-CoA. ATP + Propanoyl-CoA + HCO3- <=> ADP + Orthophosphate + (S)-Methylmalonyl-CoA (R01859, EC 6.4.1.3). Catalysed by acetyl-CoA/propionyl-CoA/long-chain acyl-CoA carboxylase, biotin carboxylase, biotin carboxyl carrier protein: accBC (Cul210931_0531); propionyl-CoA/long-chain acyl-CoA carboxylase carboxyl transferase subunit: pccB1 (Cul210931_0540), pccB2 (Cul210931_0541); acyl-CoA carboxylase epsilon subunit: accE (Cul210931_0539).
2. (S)-Methylmalonyl-CoA <=> (R)-Methylmalonyl-CoA. (R)-Methylmalonyl-CoA <=> (S)-Methylmalonyl-CoA (R02765, EC 5.1.99.1). Catalysed by methylmalonyl-CoA/ethylmalonyl-CoA epimerase: Cul210931_0903.
3. (R)-Methylmalonyl-CoA <=> Succinyl-CoA (R00833, EC 5.4.99.2). Catalysed by methylmalonyl-CoA mutase: sbm (Cul210931_1131), mutA (Cul210931_1132).

[Further reactions]
- Propanoyl phosphate <=> Propanoyl-CoA. Propanoyl-CoA + Orthophosphate <=> Propanoyl phosphate + CoA (R00921, EC 2.3.1.8). Catalysed by phosphate acetyltransferase: eutD (Cul210931_1984).
- 2-Oxobutanoate <=> Propanoyl-CoA. 2-Oxobutanoate + CoA <=> Propanoyl-CoA + Formate (R06987, EC 2.3.1.54). Catalysed by formate C-acetyltransferase: pflB (Cul210931_0299).
- Enzyme N6-(dihydrolipoyl)lysine => Enzyme N6-(lipoyl)lysine. Enzyme N6-(dihydrolipoyl)lysine + NAD+ <=> Enzyme N6-(lipoyl)lysine + NADH + H+ (R07618, EC 1.8.1.4). Catalysed by dihydrolipoyl dehydrogenase: lpd (Cul210931_0287).
- Propanoate <=> Propanoyl phosphate. ATP + Propanoate <=> ADP + Propanoyl phosphate (R01353, EC 2.7.2.1). Catalysed by acetate kinase: ackA (Cul210931_1983).
- Propenoyl-CoA => Propanoyl-CoA. Propanoyl-CoA + NADP+ <=> Propenoyl-CoA + NADPH + H+ (R00919, EC 1.3.1.-). Catalysed by acrylyl-CoA reductase (NADPH): mas (Cul210931_1708).
- beta-Alanine <=> 3-Oxopropanoate. beta-Alanine + 2-Oxoglutarate <=> 3-Oxopropanoate + L-Glutamate (R00908, EC 2.6.1.19). Catalysed by 4-aminobutyrate aminotransferase / (S)-3-amino-2-methylpropionate transaminase / 5-aminovalerate transaminase: gabT (Cul210931_2249).
- Acetyl-CoA => Malonyl-CoA. ATP + Acetyl-CoA + HCO3- <=> ADP + Orthophosphate + Malonyl-CoA (R00742, EC 6.4.1.2). Catalysed by acetyl-CoA/propionyl-CoA/long-chain acyl-CoA carboxylase, biotin carboxylase, biotin carboxyl carrier protein: accBC.
- Malonyl-CoA <=> Acetyl-CoA. Malonyl-CoA + Pyruvate <=> Acetyl-CoA + Oxaloacetate (R00353, EC 2.1.3.1). Catalysed by methylmalonyl-CoA carboxyltransferase 5S subunit: Cul210931_0615; methylmalonyl-CoA carboxyltransferase 12S subunit: mmdA (Cul210931_0616), Cul210931_0617; methylmalonyl-CoA carboxyltransferase 1.3S subunit: Cul210931_0618.
- (S)-Methylmalonyl-CoA <=> Propanoyl-CoA. (S)-Methylmalonyl-CoA + Pyruvate <=> Propanoyl-CoA + Oxaloacetate (R00930, EC 2.1.3.1). Catalysed by methylmalonyl-CoA carboxyltransferase 5S subunit: Cul210931_0615.
- 2-Hydroxybutanoic acid <=> 2-Oxobutanoate. 2-Hydroxybutanoic acid + NAD+ <=> 2-Oxobutanoate + NADH + H+ (R01000, EC 1.1.1.27). Catalysed by L-lactate dehydrogenase: ldh1 (Cul210931_0349), ldh2 (Cul210931_2157).

[Modules complete in this genome]
- Propanoyl-CoA metabolism, propanoyl-CoA => succinyl-CoA (M00741)
